SGB_008 (petemeng/metagenomics-best-practices): tRNA charging
Organism: an organism or community that the file does not name
12 reactions and 10 genes.
The model file names no subsystems; reactions are grouped by the subsystem or pathway that their identifiers have in BiGG, VMH, KEGG or MetaCyc, so a group may be only a fragment of its pathway.

1. L-Tyrosine:tRNA(Tyr) ligase (AMP-forming) (rxn06280_c0), EC 6.1.1.1
   ATP + L-Tyrosine + tRNA(Tyr) <-> PPi + H+ + AMP + L-Tyrosyl-tRNA(Tyr)  (cytosol)
   Genes: SGB_008__k141_26362_5
   KEGG R02918; MetaNetX MNXR105001

2. L-Aspartate:tRNAAsn ligase (AMP-forming) (rxn06433_c0), EC 6.1.1.23
   ATP + L-Aspartate + tRNA(Asn) -> PPi + H+ + AMP + Asp-tRNA(Asn)  (cytosol)
   Genes: SGB_008__k141_13762_1
   KEGG R03647; MetaNetX MNXR96102

3. L-Asparagine:tRNA(Asn) ligase (AMP-forming) (rxn06434_c0), EC 6.1.1.22
   ATP + tRNA(Asn) + L-Asparagine <-> PPi + H+ + AMP + Asn-tRNA(Asn)  (cytosol)
   Genes: SGB_008__k141_13762_1
   KEGG R03648; MetaNetX MNXR96064

4. L-Histidine:tRNA(His) ligase (AMP-forming) (rxn06439_c0), EC 6.1.1.21
   ATP + L-Histidine + tRNA(His) <-> PPi + H+ + AMP + L-Histidyl-tRNA(His)  (cytosol)
   Genes: SGB_008__k141_44239_6
   KEGG R03655; MetaNetX MNXR100643

5. L-Methionine:tRNAMet ligase (AMP-forming) (rxn06443_c0), EC 6.1.1.10
   ATP + L-Methionine + tRNA(Met) <-> PPi + H+ + AMP + L-Methionyl-tRNA  (cytosol)
   Genes: SGB_008__k141_29918_1
   KEGG R03659; MetaNetX MNXR101488

6. L-Proline:tRNA(Pro) ligase (AMP-forming) (rxn06445_c0), EC 6.1.1.15
   ATP + L-Proline + tRNA(Pro) <-> PPi + 2 H+ + AMP + L-Prolyl-tRNA(Pro)  (cytosol)
   Genes: SGB_008__k141_16540_1
   KEGG R03661; MetaNetX MNXR103208

7. L-Threonine:tRNA(Thr) ligase (AMP-forming) (rxn06447_c0), EC 6.1.1.3
   ATP + L-Threonine + tRNA(Thr) <-> PPi + 2 H+ + AMP + L-Threonyl-tRNA(Thr)  (cytosol)
   Genes: SGB_008__k141_4642_2
   KEGG R03663; MetaNetX MNXR104848

8. L-Tryptophan -tRNA(Trp) ligase (AMP-forming) (rxn06448_c0), EC 6.1.1.2
   ATP + L-Tryptophan + tRNA(Trp) -> PPi + H+ + AMP + L-Tryptophanyl-tRNA(Trp)  (cytosol)
   Genes: SGB_008__k141_36560_3
   KEGG R03664; MetaNetX MNXR104948

9. L-Valine:tRNAVal ligase (AMP-forming) (rxn06449_c0), EC 6.1.1.9
   ATP + L-Valine + tRNA(Val) <-> PPi + H+ + AMP + L-Valyl-tRNA(Val)  (cytosol)
   Genes: SGB_008__k141_31629_4
   KEGG R03665; MetaNetX MNXR105186

10. L-Aspartate:tRNA(Asp) ligase (AMP-forming) (rxn06936_c0), EC 6.1.1.23
   ATP + L-Aspartate + tRNA(Asp) <-> PPi + H+ + AMP + L-Aspartyl-tRNA(Asp)  (cytosol)
   Genes: SGB_008__k141_13762_1
   KEGG R05577; MetaNetX MNXR96101

11. L-Glutamate:tRNA(Glu) ligase (AMP-forming) (rxn06937_c0), EC 6.1.1.17
   ATP + L-Glutamate + tRNA-Glu -> PPi + H+ + AMP + L-Glutamyl-tRNA-Glu  (cytosol)
   Genes: SGB_008__k141_49742_3
   KEGG R05578; MetaNetX MNXR100295

12. Lysyl-tRNA synthetase (rxn08857_c0), EC 6.1.1.6
   ATP + L-Lysine + tRNA(Lys) <-> PPi + H+ + AMP + L-Lysine-tRNA (Lys)  (cytosol)
   Genes: SGB_008__k141_49379_3
   KEGG R03658; MetaNetX MNXR101264

Genes: SGB_008__k141_26362_5, SGB_008__k141_13762_1, SGB_008__k141_44239_6, SGB_008__k141_29918_1, SGB_008__k141_16540_1, SGB_008__k141_4642_2, SGB_008__k141_36560_3, SGB_008__k141_31629_4, SGB_008__k141_49742_3, SGB_008__k141_49379_3